# Metabolic pathways - Crotalus tigris (Tiger rattlesnake) (part 4 of 14)
KEGG pathway ctig01100
Organism: Crotalus tigris (Tiger rattlesnake) (Eukaryotes > Animals > Reptiles > Squamata)
Derived from the reference map by orthology, which does not show that the pathway is active here.

[Tyrosine degradation, tyrosine => homogentisate (module M00044, complete in this genome)]
1. L-Tyrosine <=> 3-(4-Hydroxyphenyl)pyruvate. L-Tyrosine + 2-Oxoglutarate <=> 3-(4-Hydroxyphenyl)pyruvate + L-Glutamate (R00734, EC 2.6.1.1, 2.6.1.5). Catalysed by tyrosine aminotransferase: TAT; aspartate aminotransferase, cytoplasmic: GOT1L1 (120303433), GOT1 (120314182); aspartate aminotransferase, mitochondrial: GOT2 (120312629). Alternatively: L-Tyrosine + H2O + Oxygen <=> 3-(4-Hydroxyphenyl)pyruvate + Ammonia + Hydrogen peroxide (R00729, EC 1.4.3.2). Catalysed by L-amino-acid oxidase: 120315924, 120315945, 120315946, 120315948.
2. 3-(4-Hydroxyphenyl)pyruvate <=> Homogentisate. 3-(4-Hydroxyphenyl)pyruvate + Oxygen <=> Homogentisate + CO2 (R02521, EC 1.13.11.27). Catalysed by 4-hydroxyphenylpyruvate dioxygenase: HPD (120316778).
3. Homogentisate <=> 4-Maleylacetoacetate. Homogentisate + Oxygen <=> 4-Maleylacetoacetate (R02519, EC 1.13.11.5). Catalysed by homogentisate 1,2-dioxygenase: HGD (120318687).
4. 4-Maleylacetoacetate <=> 4-Fumarylacetoacetate (R03181, EC 5.2.1.2). Catalysed by maleylacetoacetate isomerase: 120306138, GSTZ1 (120311741).
5. 4-Fumarylacetoacetate <=> Acetoacetate + Fumarate. Acetoacetate + Fumarate <=> 4-Fumarylacetoacetate + H2O (R01364, EC 3.7.1.2). Catalysed by fumarylacetoacetase: FAH (120315082).

[Tetrahydrobiopterin biosynthesis, GTP => BH4 (module M00842, complete in this genome)]
1. GTP <=> Formamidopyrimidine nucleoside triphosphate. GTP + H2O <=> Formamidopyrimidine nucleoside triphosphate (R00428, EC 3.5.4.16). Catalysed by GTP cyclohydrolase IA: GCH1 (120297937), 120309867.
2. Formamidopyrimidine nucleoside triphosphate <=> 2,5-Diaminopyrimidine nucleoside triphosphate. Formamidopyrimidine nucleoside triphosphate + H2O <=> 2,5-Diaminopyrimidine nucleoside triphosphate + Formate (R05046, EC 3.5.4.16). Catalysed by GTP cyclohydrolase IA: GCH1, 120309867.
3. 2,5-Diaminopyrimidine nucleoside triphosphate <=> 2,5-Diamino-6-(5'-triphosphoryl-3',4'-trihydroxy-2'-oxopentyl)-amino-4-oxopyrimidine (R05048, EC 3.5.4.16). Catalysed by GTP cyclohydrolase IA: GCH1, 120309867.
4. 2,5-Diamino-6-(5'-triphosphoryl-3',4'-trihydroxy-2'-oxopentyl)-amino-4-oxopyrimidine <=> 7,8-Dihydroneopterin 3'-triphosphate. 7,8-Dihydroneopterin 3'-triphosphate + H2O <=> 2,5-Diamino-6-(5'-triphosphoryl-3',4'-trihydroxy-2'-oxopentyl)-amino-4-oxopyrimidine (R04639, EC 3.5.4.16). Catalysed by GTP cyclohydrolase IA: GCH1, 120309867.
5. 7,8-Dihydroneopterin 3'-triphosphate <=> 6-Pyruvoyltetrahydropterin. 7,8-Dihydroneopterin 3'-triphosphate <=> 6-Pyruvoyltetrahydropterin + Triphosphate (R04286, EC 4.2.3.12). Catalysed by 6-pyruvoyltetrahydropterin/6-carboxytetrahydropterin synthase: PTS (120311254), 120311255.
6. 6-Pyruvoyltetrahydropterin <=> Tetrahydrobiopterin. Tetrahydrobiopterin + 2 NADP+ <=> 6-Pyruvoyltetrahydropterin + 2 NADPH + 2 H+ (R08208, EC 1.1.1.153). Catalysed by sepiapterin reductase: SPR (120303918).

[Pyrimidine deoxyribonucleotide biosynthesis, UDP => dTTP (module M00938, complete in this genome)]
1. UDP <=> dUDP. Reaction R02018 (RRM1, RRM2B, RRM2), as in step 7 of module M00053.
2. dUDP <=> dUTP. Reaction R02331 (120298579, 120300793, NME6, 120308267, NME4, NME3, AK9), as in step 8 of module M00053.
3. dUTP <=> dUMP. dUTP + H2O <=> dUMP + Diphosphate (R02100, EC 3.6.1.23). Catalysed by dUTP diphosphatase: DUT (120315212).
4. dUMP <=> dTMP. dUMP + 5,10-Methylenetetrahydrofolate <=> Dihydrofolate + dTMP (R02101, EC 2.1.1.45). Catalysed by thymidylate synthase: TYMS (120303038).
5. dTMP <=> dTDP. ATP + dTMP <=> ADP + dTDP (R02094, EC 2.7.4.9). Catalysed by dTMP kinase: DTYMK (120297670).
6. dTDP <=> dTTP. ATP + dTDP <=> ADP + dTTP (R02093, EC 2.7.4.6). Catalysed by nucleoside-diphosphate kinase: 120298579, 120300793, NME6, 120308267, NME4, NME3; adenylate/nucleoside-diphosphate kinase: AK9.

[C19-Steroid hormone biosynthesis, pregnenolone => testosterone => dihydrotestosterone (module M00976, complete in this genome)]
1. Pregnenolone <=> 17alpha-Hydroxypregnenolone. Reaction R03783 (120316288), as in step 1 of module M00977.
2. 17alpha-Hydroxypregnenolone <=> Dehydroepiandrosterone. Reaction R08517 (120316288), as in step 2 of module M00110.
3. Dehydroepiandrosterone <=> Androstenedione. Reaction R01837 (120306125), as in step 3 of module M00110.
4. Androstenedione <=> Testosterone. Testosterone + NAD+ <=> Androstenedione + NADH + H+ (R01836, EC 1.1.1.239). Catalysed by 17beta-estradiol 17-dehydrogenase / 3alpha(17beta)-hydroxysteroid dehydrogenase (NAD+): HSD17B2 (120312099); 17beta-estradiol 17-dehydrogenase / all-trans-retinol dehydrogenase (NAD+) / 3alpha(17beta)-hydroxysteroid dehydrogenase (NAD+): 120302959; 17beta-estradiol 17-dehydrogenase / 3alpha(17beta)-hydroxysteroid dehydrogenase (NAD+) / 3-oxoacyl-[acyl-carrier protein] reductase alpha subunit: HSD17B8 (120318407). Alternatively: Testosterone + NADP+ <=> Androstenedione + NADPH + H+ (R01838, EC 1.1.1.64). Catalysed by testosterone 17beta-dehydrogenase (NADP+): 120300812, HSD17B3, 120310088.
5. Testosterone <=> Dihydrotestosterone. Dihydrotestosterone + NADP+ <=> Testosterone + NADPH + H+ (R02497, EC 1.3.1.22). Catalysed by 3-oxo-5-alpha-steroid 4-dehydrogenase 1: SRD5A1; 3-oxo-5-alpha-steroid 4-dehydrogenase 2: SRD5A2 (120300695); 3-oxo-5-alpha-steroid 4-dehydrogenase 3 / polyprenol reductase: SRD5A3 (120316827).

[C21-Steroid hormone biosynthesis, progesterone => cortisol/cortisone (module M00109, complete in this genome)]
1. Progesterone <=> 17alpha-Hydroxyprogesterone. Progesterone + [Reduced NADPH---hemoprotein reductase] + Oxygen <=> 17alpha-Hydroxyprogesterone + [Oxidized NADPH---hemoprotein reductase] + H2O (R02211, EC 1.14.14.19). Catalysed by steroid 17alpha-monooxygenase / 17alpha-hydroxyprogesterone deacetylase: 120316288.
2. 17alpha-Hydroxyprogesterone <=> 11-Deoxycortisol. 17alpha-Hydroxyprogesterone + [Reduced NADPH---hemoprotein reductase] + Oxygen <=> 11-Deoxycortisol + [Oxidized NADPH---hemoprotein reductase] + H2O (R03326, EC 1.14.14.16). Catalysed by steroid 21-monooxygenase: 120305101.
3. 11-Deoxycortisol <=> Cortisol. 11-Deoxycortisol + 2 Reduced ferredoxin + Oxygen + 2 H+ <=> Cortisol + 2 Oxidized ferredoxin + H2O (R02843, EC 1.14.15.4). Catalysed by steroid 11beta-monooxygenase: 120298053.
4. Cortisol <=> Cortisone. Cortisol + NAD+ <=> Cortisone + NADH + H+ (R02834, EC 1.1.1.-). Catalysed by corticosteroid 11-beta-dehydrogenase isozyme 2: HSD11B2 (120312622). Alternatively: Cortisol + NADP+ <=> Cortisone + NADPH + H+ (R02836, EC 1.1.1.146). Catalysed by corticosteroid 11-beta-dehydrogenase isozyme 1: 120312569.

[Urea cycle (module M00029, complete in this genome)]
1. Ammonia <=> Carbamoyl phosphate. 2 ATP + Ammonia + CO2 + H2O <=> 2 ADP + Orthophosphate + Carbamoyl phosphate (R00149, EC 6.3.4.16). Catalysed by carbamoyl-phosphate synthase (ammonia): CPS1 (120312340).
2. Carbamoyl phosphate + L-Ornithine <=> L-Citrulline. Carbamoyl phosphate + L-Ornithine <=> Orthophosphate + L-Citrulline (R01398, EC 2.1.3.3). Catalysed by ornithine carbamoyltransferase: OTC (120307388).
3. L-Citrulline + L-Aspartate <=> N-(L-Arginino)succinate. ATP + L-Citrulline + L-Aspartate <=> AMP + Diphosphate + N-(L-Arginino)succinate (R01954, EC 6.3.4.5). Catalysed by argininosuccinate synthase: ASS1 (120308712).
4. N-(L-Arginino)succinate <=> L-Arginine + Fumarate. N-(L-Arginino)succinate <=> Fumarate + L-Arginine (R01086, EC 4.3.2.1). Catalysed by argininosuccinate lyase: ASL (120309090).
5. L-Arginine <=> L-Ornithine + Urea. L-Arginine + H2O <=> L-Ornithine + Urea (R00551, EC 3.5.3.1). Catalysed by arginase: ARG2 (120300628).

[Guanine ribonucleotide biosynthesis, IMP => GDP,GTP (module M00050, complete in this genome)]
1. IMP <=> Xanthosine 5'-phosphate. IMP + NAD+ + H2O <=> Xanthosine 5'-phosphate + NADH + H+ (R01130, EC 1.1.1.205). Catalysed by IMP dehydrogenase: IMPDH2 (120300485), IMPDH1 (120303693).
2. Xanthosine 5'-phosphate <=> GMP. ATP + Xanthosine 5'-phosphate + Ammonia <=> AMP + Diphosphate + GMP (R01230, EC 6.3.5.2). Catalysed by GMP synthase (glutamine-hydrolysing): GMPS (120302384). Alternatively: ATP + Xanthosine 5'-phosphate + L-Glutamine + H2O <=> AMP + Diphosphate + GMP + L-Glutamate (R01231, EC 6.3.5.2). Catalysed by GMP synthase (glutamine-hydrolysing): GMPS.
3. GMP <=> GDP. ATP + GMP <=> ADP + GDP (R00332, EC 2.7.4.8). Catalysed by guanylate kinase: GUK1 (120318048).
4. GDP <=> GTP. ATP + GDP <=> ADP + GTP (R00330, EC 2.7.4.6). Catalysed by nucleoside-diphosphate kinase: 120298579, 120300793, NME6, 120308267, NME4, NME3; adenylate/nucleoside-diphosphate kinase: AK9.

[Pyrimidine ribonucleotide biosynthesis, UMP => UDP/UTP,CDP/CTP (module M00052, complete in this genome)]
1. UMP <=> UDP. ATP + UMP <=> ADP + UDP (R00158, EC 2.7.4.14). Catalysed by UMP-CMP kinase: CMPK1 (120297334); UMP-CMP kinase 2, mitochondrial: CMPK2 (120302915).
2. UDP <=> UTP. ATP + UDP <=> ADP + UTP (R00156, EC 2.7.4.6). Catalysed by nucleoside-diphosphate kinase: 120298579, 120300793, NME6, 120308267, NME4, NME3; adenylate/nucleoside-diphosphate kinase: AK9.
3. UTP <=> CTP. ATP + UTP + Ammonia <=> ADP + Orthophosphate + CTP (R00571, EC 6.3.4.2). Catalysed by CTP synthase: CTPS2 (120306520), CTPS1 (120315844). Alternatively: ATP + UTP + L-Glutamine + H2O <=> ADP + Orthophosphate + CTP + L-Glutamate (R00573, EC 6.3.4.2). Catalysed by CTP synthase: CTPS2, CTPS1.
4. CTP <=> CDP. ATP + CDP <=> ADP + CTP (R00570, EC 2.7.4.6). Catalysed by nucleoside-diphosphate kinase: 120298579, 120300793, NME6, 120308267, NME4, NME3; adenylate/nucleoside-diphosphate kinase: AK9.

[C1-unit interconversion, eukaryotes (module M00141, complete in this genome)]
1. Tetrahydrofolate <=> 5,10-Methylenetetrahydrofolate. 5,10-Methylenetetrahydrofolate + Glycine + H2O <=> Tetrahydrofolate + L-Serine (R00945, EC 2.1.2.1). Catalysed by glycine hydroxymethyltransferase: SHMT2 (120310208), SHMT1 (120319283).
2. 5,10-Methylenetetrahydrofolate <=> 5,10-Methenyltetrahydrofolate. 5,10-Methylenetetrahydrofolate + NADP+ <=> 5,10-Methenyltetrahydrofolate + NADPH (R01220, EC 1.5.1.5). Catalysed by methylenetetrahydrofolate dehydrogenase (NADP+) / methenyltetrahydrofolate cyclohydrolase / formyltetrahydrofolate synthetase: MTHFD1 (120305320). Alternatively: 5,10-Methylenetetrahydrofolate + NAD+ <=> 5,10-Methenyltetrahydrofolate + NADH (R01218, EC 1.5.1.15). Catalysed by methylenetetrahydrofolate dehydrogenase(NAD+) / 5,10-methenyltetrahydrofolate cyclohydrolase: MTHFD2 (120299360), MTHFD2L (120302694).
3. 5,10-Methenyltetrahydrofolate <=> 10-Formyltetrahydrofolate. 5,10-Methenyltetrahydrofolate + H2O <=> 10-Formyltetrahydrofolate + H+ (R01655, EC 3.5.4.9). Catalysed by methylenetetrahydrofolate dehydrogenase (NADP+) / methenyltetrahydrofolate cyclohydrolase / formyltetrahydrofolate synthetase: MTHFD1; methylenetetrahydrofolate dehydrogenase(NAD+) / 5,10-methenyltetrahydrofolate cyclohydrolase: MTHFD2, MTHFD2L.
4. 10-Formyltetrahydrofolate <=> Tetrahydrofolate. Tetrahydrofolate + Formate + ATP <=> ADP + Orthophosphate + 10-Formyltetrahydrofolate (R00943, EC 6.3.4.3). Catalysed by methylenetetrahydrofolate dehydrogenase (NADP+) / methenyltetrahydrofolate cyclohydrolase / formyltetrahydrofolate synthetase: MTHFD1; monofunctional C1-tetrahydrofolate synthase, mitochondrial: MTHFD1L (120309556).

[Catecholamine biosynthesis, tyrosine => dopamine => noradrenaline => adrenaline (module M00042, complete in this genome)]
1. L-Tyrosine <=> 3,4-Dihydroxy-L-phenylalanine. L-Tyrosine + Oxygen <=> 3,4-Dihydroxy-L-phenylalanine + H2O (R00731, EC 1.14.18.1). Catalysed by tyrosinase: TYR (120307809). Alternatively: Tetrahydrobiopterin + L-Tyrosine + Oxygen <=> 3,4-Dihydroxy-L-phenylalanine + Dihydrobiopterin + H2O (R01815, EC 1.14.16.2). Catalysed by tyrosine 3-monooxygenase: 120305852, TH (120311347).
2. 3,4-Dihydroxy-L-phenylalanine <=> Dopamine. 3,4-Dihydroxy-L-phenylalanine <=> Dopamine + CO2 (R02080, EC 4.1.1.28). Catalysed by aromatic-L-amino-acid/L-tryptophan decarboxylase: DDC (120305071).
3. Dopamine <=> L-Noradrenaline. Dopamine + 2 Ascorbate + Oxygen <=> L-Noradrenaline + 2 Monodehydroascorbate + H2O (R02535, EC 1.14.17.1). Catalysed by dopamine beta-monooxygenase: DBH (120314624).
4. L-Noradrenaline <=> L-Adrenaline. S-Adenosyl-L-methionine + L-Noradrenaline <=> S-Adenosyl-L-homocysteine + L-Adrenaline (R02533, EC 2.1.1.28). Catalysed by phenylethanolamine N-methyltransferase: PNMT (120315092).

[Coenzyme A biosynthesis, pantothenate => CoA (module M00120, complete in this genome)]
1. Pantothenate <=> D-4'-Phosphopantothenate. ATP + Pantothenate <=> ADP + D-4'-Phosphopantothenate (R03018, EC 2.7.1.33). Catalysed by type II pantothenate kinase: PANK1 (120304896), 120315950, PANK2 (120319493).
2. D-4'-Phosphopantothenate <=> (R)-4'-Phosphopantothenoyl-L-cysteine. ATP + D-4'-Phosphopantothenate + L-Cysteine <=> AMP + Diphosphate + (R)-4'-Phosphopantothenoyl-L-cysteine (R04230, EC 6.3.2.51). Catalysed by phosphopantothenate---cysteine ligase (ATP): PPCS (120319089).
3. (R)-4'-Phosphopantothenoyl-L-cysteine <=> Pantetheine 4'-phosphate. (R)-4'-Phosphopantothenoyl-L-cysteine <=> Pantetheine 4'-phosphate + CO2 (R03269, EC 4.1.1.36). Catalysed by phosphopantothenoylcysteine decarboxylase: PPCDC (120305526).
4. Pantetheine 4'-phosphate <=> Dephospho-CoA. ATP + Pantetheine 4'-phosphate <=> Diphosphate + Dephospho-CoA (R03035, EC 2.7.7.3). Catalysed by phosphopantetheine adenylyltransferase / dephospho-CoA kinase: COASY (120303499).
5. Dephospho-CoA <=> CoA. ATP + Dephospho-CoA <=> ADP + CoA (R00130, EC 2.7.1.24). Catalysed by phosphopantetheine adenylyltransferase / dephospho-CoA kinase: COASY.

[Sphingosine biosynthesis (module M00099, complete in this genome)]
1. Palmitoyl-CoA <=> 3-Dehydrosphinganine. Palmitoyl-CoA + L-Serine <=> 3-Dehydrosphinganine + CoA + CO2 (R01281, EC 2.3.1.50). Catalysed by serine palmitoyltransferase: SPTLC3 (120297630), SPTLC2 (120311730), SPTLC1 (120318638).
2. 3-Dehydrosphinganine <=> Sphinganine. Sphinganine + NADP+ <=> 3-Dehydrosphinganine + NADPH + H+ (R02978, EC 1.1.1.102). Catalysed by 3-dehydrosphinganine reductase: KDSR (120297256).
3. Sphinganine <=> Dihydroceramide. Acyl-CoA + Sphinganine <=> CoA + Dihydroceramide (R06517, EC 2.3.1.291, 2.3.1.297, 2.3.1.298, 2.3.1.299). Catalysed by sphingoid base N-stearoyltransferase: CERS1 (120298367); sphingoid base N-palmitoyltransferase: CERS5 (120316541), CERS6 (120318131); very-long-chain ceramide synthase: CERS2 (120317200), 120317654; very-long-chain ceramide synthase / ultra-long-chain ceramide synthase: CERS3 (120315251).
4. Dihydroceramide <=> N-Acylsphingosine. Dihydroceramide + 2 Ferrocytochrome b5 + Oxygen + 2 H+ <=> N-Acylsphingosine + 2 Ferricytochrome b5 + 2 H2O (R06519, EC 1.14.19.17). Catalysed by sphingolipid 4-desaturase/C4-monooxygenase: DEGS2 (120306443), DEGS1 (120307215).
5. N-Acylsphingosine <=> Sphingosine. N-Acylsphingosine + H2O <=> Fatty acid + Sphingosine (R01494, EC 3.5.1.23). Catalysed by alkaline ceramidase: ACER2 (120297145), ACER1 (120299603); acid ceramidase: ASAH1 (120310692); neutral ceramidase: ASAH2 (120304894).

[N-glycan precursor trimming (module M00073, complete in this genome)]
1. (Glc)3 (GlcNAc)2 (Man)9 (Asn)1 <=> (Glc)2 (GlcNAc)2 (Man)9 (Asn)1. H2O + G00009 <=> beta-D-Glucose + G00171 (R05979, EC 3.2.1.106). Catalysed by mannosyl-oligosaccharide glucosidase: MOGS (120303910).
2. (Glc)2 (GlcNAc)2 (Man)9 (Asn)1 <=> (Glc)1 (GlcNAc)2 (Man)9 (Asn)1. H2O + G00171 <=> D-Glucose + G00010 (R05980, EC 3.2.1.207). Catalysed by mannosyl-oligosaccharide alpha-1,3-glucosidase: GANAB (120317052).
3. (Glc)1 (GlcNAc)2 (Man)9 (Asn)1 <=> (GlcNAc)2 (Man)9 (Asn)1. H2O + G00010 <=> D-Glucose + G00011 (R05981, EC 3.2.1.207). Catalysed by mannosyl-oligosaccharide alpha-1,3-glucosidase: GANAB.
4. (GlcNAc)2 (Man)9 (Asn)1 <=> (GlcNAc)2 (Man)8 (Asn)1. H2O + G00011 <=> D-Mannose + G10694 (R06722, EC 3.2.1.209). Catalysed by endoplasmic reticulum Man9GlcNAc2 1,2-alpha-mannosidase: MAN1B1 (120308653).
5. (GlcNAc)2 (Man)8 (Asn)1 <=> (GlcNAc)2 (Man)5 (Asn)1. G10694 + 3 H2O <=> G00012 + 3 D-Mannose (R12479, EC 3.2.1.113). Catalysed by mannosyl-oligosaccharide alpha-1,2-mannosidase: MAN1A2 (120306123), MAN1A1 (120309819), MAN1C1 (120314299).

[Keratan sulfate degradation (module M00079, complete in this genome)]
1. Keratan sulfate <=> (Gal)2 (GlcNAc)2 (S)3. Reaction R07805. No gene is listed for this step.
2. (Gal)2 (GlcNAc)2 (S)3 <=> (Gal)2 (GlcNAc)2 (S)2. G01945 + H2O <=> G01977 + Sulfate (R07806, EC 3.1.6.4). Catalysed by N-acetylgalactosamine-6-sulfatase: GALNS (120302469).
3. (Gal)2 (GlcNAc)2 (S)2 <=> (Gal)1 (GlcNAc)2 (S)2. G01977 + H2O <=> G13073 + D-Galactose (R07807, EC 3.2.1.23). Catalysed by beta-galactosidase: GLB1 (120305295).
4. (Gal)1 (GlcNAc)2 (S)2 <=> (Gal)1 (GlcNAc)2 (S)1. G13073 + H2O <=> G13074 + Sulfate (R07808, EC 3.1.6.14). Catalysed by N-acetylglucosamine-6-sulfatase: GNS, 120318805, 120319767.
5. (Gal)1 (GlcNAc)2 (S)1 <=> (Gal)1 (GlcNAc)1 (S)1. G13074 + H2O <=> G01391 + N-Acetyl-D-glucosamine (R07809, EC 3.2.1.52). Catalysed by hexosaminidase: 120304722, HEXA (120306352), HEXB (120317413).
* Alternative to steps 4-5: (Gal)1 (GlcNAc)2 (S)2 <=> (Gal)1 (GlcNAc)1 (S)1. G13073 + H2O <=> G01391 + N-Acetyl-D-glucosamine 6-sulfate (R07810, EC 3.2.1.52). Catalysed by hexosaminidase: 120304722, HEXA, HEXB.

[Molybdenum cofactor biosynthesis, GTP => molybdenum cofactor (module M00880, complete in this genome)]
1. GTP <=> (8S)-3',8-Cyclo-7,8-dihydroguanosine 5'-triphosphate. GTP + S-Adenosyl-L-methionine + Reduced acceptor <=> (8S)-3',8-Cyclo-7,8-dihydroguanosine 5'-triphosphate + 5'-Deoxyadenosine + L-Methionine + Acceptor (R09394, EC 4.1.99.22). Catalysed by GTP 3',8-cyclase / cyclic pyranopterin monophosphate synthase: MOCS1 (120305359).
2. (8S)-3',8-Cyclo-7,8-dihydroguanosine 5'-triphosphate <=> Precursor Z. (8S)-3',8-Cyclo-7,8-dihydroguanosine 5'-triphosphate + H2O <=> Precursor Z + Diphosphate (R11372, EC 4.6.1.17). Catalysed by GTP 3',8-cyclase / cyclic pyranopterin monophosphate synthase: MOCS1.
3. Precursor Z <=> Molybdopterin. Precursor Z + 2 Thiocarboxy-[sulfur-carrier protein] <=> Molybdopterin + 2 Sulfur-carrier protein (R09395, EC 2.8.1.12). Catalysed by molybdopterin synthase catalytic subunit: 120313777.
4. Molybdopterin <=> Adenylated molybdopterin. ATP + Molybdopterin <=> Diphosphate + Adenylated molybdopterin (R09726, EC 2.7.7.75). Catalysed by gephyrin: GPHN (120300623).
5. Adenylated molybdopterin <=> Molybdoenzyme molybdenum cofactor. Adenylated molybdopterin + Molybdate <=> Molybdoenzyme molybdenum cofactor + AMP + H2O (R09735, EC 2.10.1.1). Catalysed by gephyrin: GPHN.

[Guanine ribonucleotide degradation, GMP => Urate (module M00959, complete in this genome)]
1. GMP <=> Guanosine. GMP + H2O <=> Guanosine + Orthophosphate (R01227, EC 3.1.3.5). Catalysed by 5'-nucleotidase: 120297225, 120299399, 120306012, NT5C, NT5C2, NT5M; 5'-nucleotidase: NT5E.
2. Guanosine <=> Guanine. Guanosine + Orthophosphate <=> Guanine + alpha-D-Ribose 1-phosphate (R02147, EC 2.4.2.1). Catalysed by purine-nucleoside phosphorylase: PNP; purine-nucleoside/S-methyl-5'-thioadenosine phosphorylase / adenosine deaminase: LACC1.
3. Guanine <=> Xanthine. Guanine + H2O <=> Xanthine + Ammonia (R01676, EC 3.5.4.3). Catalysed by guanine deaminase: GDA (120316255).
4. Xanthine <=> Urate. Reaction R02103 (XDH), as in step 7 of module M00958. Alternatively: Reaction R02107 (XDH), as in step 7 of module M00958.

[CMP-Neu5Ac/Neu5Gc biosynthesis, animals, UDP-GlcNAc => CMP-Neu5Ac => CMP-Neu5Gc (module M00955, complete in this genome)]
1. UDP-N-acetyl-alpha-D-glucosamine <=> N-Acetyl-D-mannosamine. UDP-N-acetyl-alpha-D-glucosamine + H2O <=> N-Acetyl-D-mannosamine + UDP (R00414, EC 3.2.1.183). Catalysed by bifunctional UDP-N-acetylglucosamine 2-epimerase / N-acetylmannosamine kinase: GNE (120308565).
2. N-Acetyl-D-mannosamine <=> N-Acetyl-D-mannosamine 6-phosphate. ATP + N-Acetyl-D-mannosamine <=> ADP + N-Acetyl-D-mannosamine 6-phosphate (R02705, EC 2.7.1.60). Catalysed by bifunctional UDP-N-acetylglucosamine 2-epimerase / N-acetylmannosamine kinase: GNE.
3. N-Acetyl-D-mannosamine 6-phosphate <=> N-Acetylneuraminate 9-phosphate. N-Acetylneuraminate 9-phosphate + Orthophosphate <=> N-Acetyl-D-mannosamine 6-phosphate + Phosphoenolpyruvate + H2O (R04435, EC 2.5.1.56, 2.5.1.57). Catalysed by sialic acid synthase: NANS (120308567).
4. N-Acetylneuraminate 9-phosphate <=> N-Acetylneuraminate. N-Acetylneuraminate 9-phosphate + H2O <=> N-Acetylneuraminate + Orthophosphate (R01805, EC 3.1.3.29). Catalysed by N-acylneuraminate-9-phosphatase: NANP (120312079).
5. N-Acetylneuraminate <=> CMP-N-acetylneuraminate. CTP + N-Acetylneuraminate <=> Diphosphate + CMP-N-acetylneuraminate (R01117, EC 2.7.7.43). Catalysed by N-acylneuraminate/3-deoxy-D-glycero-D-galacto-nononate cytidylyltransferase: CMAS (120309795).
6. CMP-N-acetylneuraminate <=> CMP-N-glycoloylneuraminate. Reaction R01115. No gene is listed for this step.

[Thyroid hormone biosynthesis, tyrosine => triiodothyronine/thyroxine (module M00043, complete in this genome)]
1. L-Tyrosine <=> 3-Iodo-L-tyrosine. Hydroiodic acid + 3-Iodo-L-tyrosine <=> Iodine + L-Tyrosine (R03539, EC 1.11.1.8). Catalysed by thyroid peroxidase: TPO (120310082).
2. 3-Iodo-L-tyrosine <=> 3,5-Diiodo-L-tyrosine. Hydroiodic acid + 3,5-Diiodo-L-tyrosine <=> 3-Iodo-L-tyrosine + Iodine (R03973, EC 1.11.1.8). Catalysed by thyroid peroxidase: TPO.
3. 3,5-Diiodo-L-tyrosine <=> Triiodothyronine. 3-Iodo-L-tyrosine + 3,5-Diiodo-L-tyrosine + Hydrogen peroxide <=> Triiodothyronine + Dehydroalanine + 2 H2O (R03953, EC 1.11.1.8). Catalysed by thyroid peroxidase: TPO.
4. From the product of step 2: 3,5-Diiodo-L-tyrosine <=> Thyroxine. 2 3,5-Diiodo-L-tyrosine + Hydrogen peroxide <=> Thyroxine + Dehydroalanine + 2 H2O (R03208, EC 1.11.1.8). Catalysed by thyroid peroxidase: TPO.

[Methionine degradation (module M00035, complete in this genome)]
1. L-Methionine <=> S-Adenosyl-L-methionine. Reaction R00177 (120306813, MAT2B, MAT2A), as in step 1 of module M00034.
2. S-Adenosyl-L-methionine <=> S-Adenosyl-L-homocysteine. S-Adenosyl-L-methionine + DNA cytosine <=> S-Adenosyl-L-homocysteine + 5-Methylcytosine in DNA (R04858, EC 2.1.1.37). Catalysed by DNA (cytosine-5)-methyltransferase 1: DNMT1 (120301279); DNA (cytosine-5)-methyltransferase 3: DNMT3B (120296874), DNMT3A (120309150).
3. S-Adenosyl-L-homocysteine <=> L-Homocysteine. S-Adenosyl-L-homocysteine + H2O <=> Adenosine + L-Homocysteine (R00192, EC 3.13.2.1). Catalysed by adenosylhomocysteinase: AHCYL1 (120298944), AHCY (120299188), AHCYL2 (120308976).
4. L-Serine + L-Homocysteine <=> L-Cystathionine. L-Serine + L-Homocysteine <=> L-Cystathionine + H2O (R01290, EC 4.2.1.22). Catalysed by cystathionine beta-synthase: 120319243, 120319641.

[Adenine ribonucleotide biosynthesis, IMP => ADP,ATP (module M00049, complete in this genome)]
1. IMP <=> N6-(1,2-Dicarboxyethyl)-AMP. GTP + IMP + L-Aspartate <=> GDP + Orthophosphate + N6-(1,2-Dicarboxyethyl)-AMP (R01135, EC 6.3.4.4). Catalysed by adenylosuccinate synthase: ADSS1 (120312167), 120317206, ADSS2 (120319838).
2. N6-(1,2-Dicarboxyethyl)-AMP <=> AMP. N6-(1,2-Dicarboxyethyl)-AMP <=> Fumarate + AMP (R01083, EC 4.3.2.2). Catalysed by adenylosuccinate lyase: ADSL (120304674).
3. AMP => ADP. ATP + AMP <=> 2 ADP (R00127, EC 2.7.4.3). Catalysed by adenylate kinase: AK1 (120298116), AK8 (120298816), AK2 (120301254), AK4 (120301549), 120301903, 120303695, 120306181, AK7 (120313854), AK5 (120314043); adenylate kinase: AK6 (120297753); adenylate/nucleoside-diphosphate kinase: AK9. Alternatively: Nucleoside triphosphate + AMP <=> NDP + ADP (R00333, EC 2.7.4.10). Catalysed by nucleoside-triphosphate--adenylate kinase: AK3 (120317677).
4. ADP <=> ATP. ATP + NDP <=> ADP + Nucleoside triphosphate (R00331, EC 2.7.4.6). Catalysed by nucleoside-diphosphate kinase: 120298579, 120300793, NME6, 120308267, NME4, NME3; adenylate/nucleoside-diphosphate kinase: AK9.

[Inositol phosphate metabolism, PI=> PIP2 => Ins(1,4,5)P3 => Ins(1,3,4,5)P4 (module M00130, complete in this genome)]
1. 1-Phosphatidyl-D-myo-inositol <=> 1-Phosphatidyl-1D-myo-inositol 4-phosphate. ATP + 1-Phosphatidyl-D-myo-inositol <=> ADP + 1-Phosphatidyl-1D-myo-inositol 4-phosphate (R03361, EC 2.7.1.67). Catalysed by phosphatidylinositol 4-kinase A: PI4KA (120303168); phosphatidylinositol 4-kinase type 2: PI4K2A (120302534), PI4K2B (120316191); phosphatidylinositol 4-kinase B: PI4KB (120317064).
2. 1-Phosphatidyl-1D-myo-inositol 4-phosphate <=> 1-Phosphatidyl-D-myo-inositol 4,5-bisphosphate. ATP + 1-Phosphatidyl-1D-myo-inositol 4-phosphate <=> ADP + 1-Phosphatidyl-D-myo-inositol 4,5-bisphosphate (R03469, EC 2.7.1.68). Catalysed by 1-phosphatidylinositol-4-phosphate 5-kinase: PIP5K1C (120310729), PIP5K1B (120314361), PIP5K1A (120317219); phosphatidylinositol-4-phosphate 5-kinase-like protein 1: PIP5KL1 (120298149).
3. 1-Phosphatidyl-D-myo-inositol 4,5-bisphosphate <=> D-myo-Inositol 1,4,5-trisphosphate. 1-Phosphatidyl-D-myo-inositol 4,5-bisphosphate + H2O <=> D-myo-Inositol 1,4,5-trisphosphate + 1,2-Diacyl-sn-glycerol (R03435, EC 3.1.4.11). Catalysed by phosphatidylinositol phospholipase C, gamma-1: PLCG1 (120311643), 120319640; phosphatidylinositol phospholipase C, delta: PLCD3 (120302644), PLCD1 (120305324), PLCD4 (120310401); phosphatidylinositol phospholipase C, beta: PLCB2 (120307675), PLCB4 (120315294), PLCB1 (120315307), PLCB3 (120317177); phosphatidylinositol phospholipase C, gamma-2: PLCG2 (120312591); phosphatidylinositol phospholipase C, epsilon: PLCE1 (120304910); phosphatidylinositol phospholipase C, zeta: 120296831, PLCZ1 (120319573); phosphatidylinositol phospholipase C, eta: PLCH1 (120302378), PLCH2 (120319205).
4. D-myo-Inositol 1,4,5-trisphosphate <=> 1D-myo-Inositol 1,3,4,5-tetrakisphosphate. ATP + D-myo-Inositol 1,4,5-trisphosphate <=> ADP + 1D-myo-Inositol 1,3,4,5-tetrakisphosphate (R03433, EC 2.7.1.127). Catalysed by 1D-myo-inositol-triphosphate 3-kinase: ITPKA (120299253), ITPKB (120307235), ITPKC (120316381).

[Inositol phosphate metabolism, Ins(1,3,4,5)P4 => Ins(1,3,4)P3 => myo-inositol (module M00131, complete in this genome)]
1. 1D-myo-Inositol 1,3,4,5-tetrakisphosphate <=> 1D-myo-Inositol 1,3,4-trisphosphate. 1D-myo-Inositol 1,3,4,5-tetrakisphosphate + H2O <=> 1D-myo-Inositol 1,3,4-trisphosphate + Orthophosphate (R03430, EC 3.1.3.56). Catalysed by inositol polyphosphate 5-phosphatase INPP5A: INPP5A (120305502); inositol polyphosphate 5-phosphatase INPP5J/K: INPP5J (120303271), INPP5K (120319410).
2. 1D-myo-Inositol 1,3,4-trisphosphate <=> D-myo-Inositol 3,4-bisphosphate. 1D-myo-Inositol 1,3,4-trisphosphate + H2O <=> D-myo-Inositol 3,4-bisphosphate + Orthophosphate (R03427, EC 3.1.3.57). Catalysed by inositol polyphosphate 1-phosphatase: INPP1 (120300561).
3. D-myo-Inositol 3,4-bisphosphate <=> 1D-myo-Inositol 3-phosphate. D-myo-Inositol 3,4-bisphosphate + H2O <=> 1D-myo-Inositol 3-phosphate + Orthophosphate (R04372, EC 3.1.3.66). Catalysed by inositol polyphosphate-4-phosphatase: INPP4B (120306198), INPP4A (120306786).
4. 1D-myo-Inositol 3-phosphate <=> myo-Inositol. 1D-myo-Inositol 3-phosphate + H2O <=> myo-Inositol + Orthophosphate (R01187, EC 3.1.3.25). Catalysed by myo-inositol-1(or 4)-monophosphatase: IMPA2 (120306282), IMPA1 (120308875).

[Glycosaminoglycan biosynthesis, linkage tetrasaccharide (module M00057, complete in this genome)]
1. [Protein]-L-serine <=> (Xyl)1 (Ser)1. UDP-D-xylose + [Protein]-L-serine <=> UDP + G00154 (R05925, EC 2.4.2.26). Catalysed by protein xylosyltransferase: XYLT2 (120307752), XYLT1 (120315709).
2. (Xyl)1 (Ser)1 <=> (Gal)1 (Xyl)1 (Ser)1. UDP-D-galactose + G00154 <=> UDP + G00155 (R05926, EC 2.4.1.133). Catalysed by xylosylprotein 4-beta-galactosyltransferase: B4GALT7 (120304027).
3. (Gal)1 (Xyl)1 (Ser)1 <=> (Gal)2 (Xyl)1 (Ser)1. UDP-D-galactose + G00155 <=> UDP + G00156 (R05927, EC 2.4.1.134). Catalysed by galactosylxylosylprotein 3-beta-galactosyltransferase: B3GALT6 (120318999).
4. (Gal)2 (Xyl)1 (Ser)1 <=> (Gal)2 (GlcA)1 (Xyl)1 (Ser)1. UDP-D-glucuronate + G00156 <=> UDP + G00157 (R05928, EC 2.4.1.135). Catalysed by galactosylgalactosylxylosylprotein 3-beta-glucuronosyltransferase 3: B3GAT3 (120316945).

[Melatonin biosynthesis, animals, tryptophan => serotonin => melatonin (module M00037, complete in this genome)]
1. L-Tryptophan <=> 5-Hydroxy-L-tryptophan. Tetrahydrobiopterin + L-Tryptophan + Oxygen <=> 5-Hydroxy-L-tryptophan + Dihydrobiopterin + H2O (R01814, EC 1.14.16.4). Catalysed by tryptophan 5-monooxygenase: TPH2 (120308418), TPH1 (120311382).
2. 5-Hydroxy-L-tryptophan <=> Serotonin. 5-Hydroxy-L-tryptophan <=> Serotonin + CO2 (R02701, EC 4.1.1.28). Catalysed by aromatic-L-amino-acid/L-tryptophan decarboxylase: DDC.
3. Serotonin <=> N-Acetylserotonin. Acetyl-CoA + Serotonin <=> CoA + N-Acetylserotonin (R02911, EC 2.3.1.87). Catalysed by arylalkylamine N-acetyltransferase: AANAT (120301161).
4. N-Acetylserotonin <=> Melatonin. S-Adenosyl-L-methionine + N-Acetylserotonin <=> S-Adenosyl-L-homocysteine + Melatonin (R03130, EC 2.1.1.4). Catalysed by acetylserotonin O-methyltransferase: 120313672, 120313676, 120313678, 120313679.

[Histidine degradation, histidine => N-formiminoglutamate => glutamate (module M00045, complete in this genome)]
1. L-Histidine <=> Urocanate. L-Histidine <=> Urocanate + Ammonia (R01168, EC 4.3.1.3). Catalysed by histidine ammonia-lyase: HAL (120314759).
2. Urocanate <=> 4-Imidazolone-5-propanoate. 4-Imidazolone-5-propanoate <=> Urocanate + H2O (R02914, EC 4.2.1.49). Catalysed by urocanate hydratase: UROC1 (120302620).
3. 4-Imidazolone-5-propanoate <=> N-Formimino-L-glutamate. 4-Imidazolone-5-propanoate + H2O <=> N-Formimino-L-glutamate (R02288, EC 3.5.2.7). Catalysed by imidazolonepropionase: AMDHD1 (120314760).
4. N-Formimino-L-glutamate <=> N-Formyl-L-glutamate. Reaction R02286. No gene is listed for this step.
5. N-Formyl-L-glutamate <=> L-Glutamate. Reaction R00525. No gene is listed for this step.
* Alternative to steps 4-5: N-Formimino-L-glutamate <=> L-Glutamate. 5-Formiminotetrahydrofolate + L-Glutamate <=> Tetrahydrofolate + N-Formimino-L-glutamate (R02287, EC 2.1.2.5). Catalysed by glutamate formiminotransferase / formiminotetrahydrofolate cyclodeaminase: FTCD (120300416).
